One subsystem of Lactobacillus reuteri strain KLR2008 (Tjmoutinho/Lactobacillus), a genome-scale metabolic model of Limosilactobacillus reuteri: 3 reactions and 2 genes.
The model file names no subsystems; reactions are grouped by the subsystem or pathway that their identifiers have in BiGG, VMH, KEGG or MetaCyc, so a group may be only a fragment of its pathway.

- H2O + NAD + trans-2-Methyl-5-isopropylhexa-2,5-dienal <=> NADH + 2 H+ + trans-2-Methyl-5-isopropylhexa-2,5-dienoic acid in the cytosol. trans-2-Methyl-5-isopropylhexa-2,5-dienal dehydrogenase (EC 1.2.1.-), encoded by 1598_._305_._peg_._1532.
- H2O + NAD + cis-2-Methyl-5-isopropylhexa-2,5-dienal <=> NADH + 2 H+ + cis-2-Methyl-5-isopropylhexa-2,5-dienoic acid in the cytosol. cis-2-Methyl-5-isopropylhexa-2,5-dienal dehydrogenase (EC 1.2.1.-), encoded by 1598_._305_._peg_._1532.
- H2O + 4-Isopropenyl-2-oxy-cyclohexanecarboxyl-CoA <=> H+ + 3-Isopropenylpimelyl-CoA in the cytosol. rxn04238 (EC 3.7.1.-), encoded by 1598_._305_._peg_._621.

Genes: 1598_._305_._peg_._1532, 1598_._305_._peg_._621

Subsystem: Limonene and pinene degradation